A KEGG organism pathway
Organism: Bartonella henselae BM1374165 (Prokaryotes > Bacteria > Alphaproteobacteria > Bartonella)
Genes are placed on KEGG's reference pathway by orthology. The organism may not use every step.

## Reaction sequence 1
Step 1: Phosphatidate => CDP-diacylglycerol. CTP + Phosphatidate <=> Diphosphate + CDP-diacylglycerol (R01799, EC 2.7.7.41). Catalysed by phosphatidate cytidylyltransferase: cdsA1 (BM1374165_00614).
Step 2: CDP-diacylglycerol => Phosphatidylserine. CDP-diacylglycerol + L-Serine <=> CMP + Phosphatidylserine (R01800, EC 2.7.8.8). Catalysed by CDP-diacylglycerol---serine O-phosphatidyltransferase: pssA (BM1374165_00504).
Step 3: Phosphatidylserine => Phosphatidylethanolamine. Phosphatidylserine <=> Phosphatidylethanolamine + CO2 (R02055, EC 4.1.1.65). Catalysed by phosphatidylserine decarboxylase: psdA (BM1374165_00503).

## Further reactions
sn-Glycero-3-phosphocholine => sn-Glycerol 3-phosphate + Choline. sn-Glycero-3-phosphocholine + H2O <=> Choline + sn-Glycerol 3-phosphate (R01030, EC 3.1.4.46). Catalysed by glycerophosphoryl diester phosphodiesterase: BM1374165_00192.
sn-Glycerol 3-phosphate <=> Glycerone phosphate. sn-Glycerol 3-phosphate + NAD+ <=> Glycerone phosphate + NADH + H+ (R00842, EC 1.1.1.94). Catalysed by glycerol-3-phosphate dehydrogenase (NAD(P)+): gpsA (BM1374165_00130).
1-Acyl-sn-glycerol 3-phosphate => Phosphatidate. Phosphatidate + CoA <=> 1-Acyl-sn-glycerol 3-phosphate + Acyl-CoA (R02241, EC 2.3.1.51). Catalysed by 1-acyl-sn-glycerol-3-phosphate acyltransferase: plsC (BM1374165_01685).
sn-Glycerol 3-phosphate <=> Glycerone phosphate. sn-Glycerol 3-phosphate + NADP+ <=> Glycerone phosphate + NADPH + H+ (R00844, EC 1.1.1.94). Catalysed by glycerol-3-phosphate dehydrogenase (NAD(P)+): gpsA.
sn-Glycerol 3-phosphate <=> Glycerone phosphate. sn-Glycerol 3-phosphate + FAD <=> Glycerone phosphate + FADH2 (R00848, EC 1.1.5.3). Catalysed by glycerol-3-phosphate dehydrogenase: glpD (BM1374165_00888).
sn-Glycerol 3-phosphate => 1-Acyl-sn-glycerol 3-phosphate. Acyl phosphate + sn-Glycerol 3-phosphate <=> 1-Acyl-sn-glycerol 3-phosphate + Orthophosphate (R12241, EC 2.3.1.275). Catalysed by acyl phosphate:glycerol-3-phosphate acyltransferase: BM1374165_00901.
sn-Glycero-3-phosphoethanolamine => Ethanolamine + sn-Glycerol 3-phosphate. sn-Glycero-3-phosphoethanolamine + H2O <=> Ethanolamine + sn-Glycerol 3-phosphate (R01470, EC 3.1.4.46). Catalysed by glycerophosphoryl diester phosphodiesterase: BM1374165_00192.
CDP-diacylglycerol => Phosphatidylglycerophosphate. CDP-diacylglycerol + sn-Glycerol 3-phosphate <=> CMP + Phosphatidylglycerophosphate (R01801, EC 2.7.8.5). Catalysed by CDP-diacylglycerol---glycerol-3-phosphate 3-phosphatidyltransferase: pgsA (BM1374165_00537).
Phosphatidylglycerol => Cardiolipin. Phosphatidylglycerol + Phosphatidylethanolamine <=> Cardiolipin + Ethanolamine (R11062, EC 2.7.8.-). Catalysed by cardiolipin synthase C: BM1374165_00187.
CDP-diacylglycerol => Phosphatidylcholine. CDP-diacylglycerol + Choline <=> CMP + Phosphatidylcholine (R05794, EC 2.7.8.24). Catalysed by phosphatidylcholine synthase: pcsA (BM1374165_00938).

## Other genes on the map
BM1374165_00704: lysophospholipase L2 [K01048; EC 3.1.1.5]
BM1374165_00805: lysophospholipase L2 [K01048; EC 3.1.1.5]

Name of this pathway: Glycerophospholipid metabolism - Bartonella henselae BM1374165
KEGG pathway bhs00564
Class: Metabolism > Lipid metabolism

## Modules complete in this genome
Phosphatidylethanolamine (PE) biosynthesis, PA => PS => PE (M00093)
